# Pyruvate metabolism - Aquimarina sp. TRL1
KEGG pathway aqr00620
Organism: Aquimarina sp. TRL1 (Prokaryotes > Bacteria > Bacteroidota > Aquimarina)
Derived from the reference map by orthology, which does not show that the pathway is active here.
Only part of this genome's gene assignments is listed here.
Class: Metabolism > Carbohydrate metabolism

## Reactions
  Pyruvate + Thiamin diphosphate => 2-(alpha-Hydroxyethyl)thiamine diphosphate. Pyruvate + Thiamin diphosphate <=> 2-(alpha-Hydroxyethyl)thiamine diphosphate + CO2 (R00014, EC 1.2.4.1). Catalysed by pyruvate dehydrogenase E1 component subunit alpha: pdhA (HN014_02375).
  2-(alpha-Hydroxyethyl)thiamine diphosphate + Enzyme N6-(lipoyl)lysine <=> [Dihydrolipoyllysine-residue acetyltransferase] S-acetyldihydrolipoyllysine + Thiamin diphosphate (R03270, EC 1.2.4.1). Catalysed by pyruvate dehydrogenase E1 component subunit alpha: pdhA.
  [Dihydrolipoyllysine-residue acetyltransferase] S-acetyldihydrolipoyllysine <=> Acetyl-CoA + Enzyme N6-(dihydrolipoyl)lysine. Acetyl-CoA + Enzyme N6-(dihydrolipoyl)lysine <=> CoA + [Dihydrolipoyllysine-residue acetyltransferase] S-acetyldihydrolipoyllysine (R02569, EC 2.3.1.12). Catalysed by pyruvate dehydrogenase E2 component (dihydrolipoyllysine-residue acetyltransferase): HN014_02370.
  Enzyme N6-(dihydrolipoyl)lysine <=> Enzyme N6-(lipoyl)lysine. Enzyme N6-(dihydrolipoyl)lysine + NAD+ <=> Enzyme N6-(lipoyl)lysine + NADH + H+ (R07618, EC 1.8.1.4). Catalysed by dihydrolipoyl dehydrogenase: lpdA (HN014_17180), lpdA (HN014_21695).
  Acetyl-CoA <=> Acetyl phosphate. Acetyl-CoA + Orthophosphate <=> CoA + Acetyl phosphate (R00230, EC 2.3.1.8). Catalysed by phosphate acetyltransferase: pta (HN014_15800).
  Oxaloacetate <=> (S)-Malate. (S)-Malate + NAD+ <=> Oxaloacetate + NADH + H+ (R00342, EC 1.1.1.37). Catalysed by malate dehydrogenase: mdh (HN014_11975).
  Phosphoenolpyruvate => Pyruvate. ATP + Pyruvate <=> ADP + Phosphoenolpyruvate (R00200, EC 2.7.1.40). Catalysed by pyruvate kinase: pyk (HN014_06770).
  Acetate <=> Acetyl adenylate. ATP + Acetate <=> Diphosphate + Acetyl adenylate (R00316, EC 6.2.1.1). Catalysed by acetyl-CoA synthetase: acs (HN014_05335), acs (HN014_20670).
  Acetyl adenylate <=> Acetyl-CoA. Acetyl adenylate + CoA <=> AMP + Acetyl-CoA (R00236, EC 6.2.1.1). Catalysed by acetyl-CoA synthetase: acs.
  Acetyl-CoA => (S)-Malate. (S)-Malate + CoA <=> Acetyl-CoA + H2O + Glyoxylate (R00472, EC 2.3.3.9). Catalysed by malate synthase: aceB (HN014_11540).
  Acetyl-CoA => Malonyl-CoA. ATP + Acetyl-CoA + HCO3- <=> ADP + Orthophosphate + Malonyl-CoA (R00742, EC 6.4.1.2). Catalysed by acetyl-CoA carboxylase, biotin carboxylase subunit: accC (HN014_06520), accC (HN014_20955); acetyl-CoA carboxylase biotin carboxyl carrier protein: accB (HN014_06515).
  Oxaloacetate <=> Phosphoenolpyruvate. ATP + Oxaloacetate <=> ADP + Phosphoenolpyruvate + CO2 (R00341, EC 4.1.1.49). Catalysed by phosphoenolpyruvate carboxykinase (ATP): pckA (HN014_05735).
  Phosphoenolpyruvate => Pyruvate. Nucleoside triphosphate + Pyruvate <=> NDP + Phosphoenolpyruvate (R02320, EC 2.7.1.40). Catalysed by pyruvate kinase: pyk.
  (S)-Malate <=> Fumarate. (S)-Malate <=> Fumarate + H2O (R01082, EC 4.2.1.2). Catalysed by fumarate hydratase, class II: fumC (HN014_15970).

## Modules complete in this genome
  Phosphate acetyltransferase-acetate kinase pathway, acetyl-CoA => acetate (M00579)
